Organism: Homo sapiens
Category: Metabolite Pathway / Metabolic

Description:
A triglyceride (TG, triacylglycerol, TAG, or triacylglyceride) is an ester derived from glycerol and three fatty acids. Triglycerides are the main constituents of body fat in humans and other animals, as well as vegetable fat. They are also present in the blood to enable the bidirectional transference of adipose fat and blood glucose from the liver, and are a major component of human skin oils. (Wikipedia) De novo biosynthesis of triglycerides is also known as the phosphatidic acid pathway, and it is mainly associated with the liver and adipose tissue. All membrane-localized enzymes are coloured dark green in the image. First, dihydroxyacetone phosphate (or glycerone phosphate) from glycolysis is used by the cytosolic enzyme glycerol-3-phosphate dehydrogenase [NAD(+)] to synthesize sn-glycerol 3-phosphate. Second, the mitochondrial outer membrane enzyme glycerol-3-phosphate acyltransferase esterifies an acyl-group to the sn-1 position of sn-glycerol 3-phosphate to form 1-acyl-sn-glycerol 3-phosphate (lysophosphatidic acid or LPA). The next three steps are localized to the endoplasmic reticulum membrane. The enzyme 1-acyl-sn-glycerol-3-phosphate acyltransferase converts LPA into phosphatidic acid (1,2-diacyl-sn-glycerol 3-phosphate) by esterifying an acyl-group to the sn-2 position of the glycerol backbone. Next, magnesium-dependent phosphatidate phosphatase catalyzes the conversion of phosphatidic acid into diacylglycerol. Last, the enzyme diacylglycerol O-acyltransferase synthesizes triacylglycerol from diacylglycerol and a fatty acyl-CoA.

Reactions and transport:
1. NADH + Dihydroxyacetone phosphate + Hydrogen Ion => NAD + Glycerol 3-phosphate; catalysed by Glycerol-3-phosphate dehydrogenase [NAD(+)], cytoplasmic (GPD1)
2. Tetracosanoyl-CoA + Glycerol 3-phosphate => Coenzyme A + LPA(24:0/0:0); catalysed by Glycerol-3-phosphate acyltransferase 1, mitochondrial (GPAM)
3. Tetracosanoyl-CoA + LPA(24:0/0:0) => Coenzyme A + PA(24:0/24:0); catalysed by 1-acyl-sn-glycerol-3-phosphate acyltransferase alpha (AGPAT1)
4. Water + PA(24:0/24:0) => DG(24:0/24:0/0:0) + Phosphate; catalysed by Phosphatidate phosphatase LPIN1 (LPIN1)
5. DG(24:0/24:0/0:0) + gamma-Linolenoyl-CoA => Coenzyme A + TG(24:0/24:0/18:3(6Z,9Z,12Z)); catalysed by Diacylglycerol O-acyltransferase 1 (DGAT1)

Linked pathways:
Glycolysis via Dihydroxyacetone phosphate

Proteins:
Glycerol-3-phosphate acyltransferase 1, mitochondrial (GPAM, Q9HCL2); Glycerol-3-phosphate dehydrogenase [NAD(+)], cytoplasmic (GPD1, P21695); 1-acyl-sn-glycerol-3-phosphate acyltransferase alpha (AGPAT1, Q99943); Diacylglycerol O-acyltransferase 1 (DGAT1, O75907); Phosphatidate phosphatase LPIN1 (LPIN1, Q14693)

Metabolites:
Coenzyme A; DG(24:0/24:0/0:0); Dihydroxyacetone phosphate; Glycerol 3-phosphate; Hydrogen Ion; LPA(24:0/0:0); NAD; NADH; PA(24:0/24:0); Phosphate; TG(24:0/24:0/18:3(6Z,9Z,12Z)); Tetracosanoyl-CoA; Water; gamma-Linolenoyl-CoA

References:
PMID 18238778, PMID 21873652, PMID 16214399, PMID 8944226, PMID 24549054, PMID 7772607, PMID 14702039, PMID 17974005

Pathway: De Novo Triacylglycerol Biosynthesis TG(24:0/24:0/18:3(6Z,9Z,12Z)) (SMP0020208, PW021083)